Escherichia_albertii_Metacyc (JunGeng/Microbiota-D3): 2-methylcitrate cycle II
Organism: Escherichia albertii
4 reactions and 5 genes.

reaction | equation | compartment | EC | gene rule | PMID
4.2.1.99-RXN: (2R,3S)-2-methylisocitrate hydro-lyase;a2-methylaconitate hydratase | (2R,3S)-2-methylisocitrate <-> cis-2-methylaconitate + H2O | system | 4.2.1.99 | WP_044709122.1 | -
PROPIONATE--COA-LIGASE-RXN: propionyl-CoA synthetase;propanoate:CoA ligase (AMP-forming);propionate-CoA ligase | ATP + coenzyme A + propanoate -> AMP + diphosphate + propanoyl-CoA | system | 6.2.1.17 | WP_000078187.1 or WP_113622903.1 | -
2-METHYLCITRATE-SYNTHASE-RXN: 2-methylcitrate synthase | oxaloacetate + propanoyl-CoA + H2O <-> coenzyme A + (2S,3S)-2-methylcitrate + H+ | system | 2.3.3.5 | prpC [WP_001285918.1] | -
METHYLISOCITRATE-LYASE-RXN: 2-methylisocitrate lyase;2-methylcitrate lyase | (2R,3S)-2-methylisocitrate <-> pyruvate + succinate | system | 4.1.3.30 | WP_113622904.1 | -